One subsystem of Liners_draftGEM_v4 (V-Varga/Vaginomics__GEMs_MCMM), a genome-scale metabolic model of an organism or community that the file does not name: 11 reactions and 9 genes.

reaction | equation | compartment | EC | gene rule | PMID
ATP NAD 2 phosphotransferase | ATP + NAD <-> NADP + ADP | system | 2.7.1.23 | GYK47_00090 or Liners_WP_006731189.1 | -
ATP nicotinamide nucleotide adenylyltransferase | ATP + Nicotinamide D ribonucleotide <-> NAD + Diphosphate | system | 2.7.7.1, 2.7.7.18 | GYK47_01490 or Liners_WP_009310348.1 | -
5 phospho alpha D ribose 1 diphosphate nicotinate ligase ADP diphosphate forming | ADP + Orthophosphate + Diphosphate + Nicotinate D ribonucleotide <-> H2O + ATP + H + 5 Phospho alpha D ribose 1 diphosphate + Nicotinate | system | 6.3.4.21 | GYK47_00445 or Liners_WP_006731299.1 | -
ATP nicotinamide nucleotide adenylyltransferase | ATP + Nicotinate D ribonucleotide <-> Diphosphate + Deamino NAD | system | 2.7.7.1, 2.7.7.18 | GYK47_01490 or Liners_WP_009310348.1 | -
deamido NAD ammonia ligase AMP forming | ATP + Ammonia + Deamino NAD <-> NAD + Diphosphate + AMP | system | 6.3.1.5, 6.3.5.1 | GYK47_00450 or Liners_WP_006729618.1 | -
rxn07737 | 2 6 Dihydroxypseudooxynicotine <-> H2O + 2 6 Dihydroxy N methylmyosmine | system | - | - | -
rxn12015 | 2 Oxygen + 2 2 3 6 Trihydroxypyridine <-> 2 Hydrogen_peroxide + Blue_pigment | system | - | - | -
R11049 | H2O + 5 N Methyl 4 5 dihydro 1H pyrrol 2 yl pyridin 2 ol <-> 6_Hydroxypseudooxynicotine | system | 1.5.3.5, 1.5.3.6 | - | -
R11176 | H2O + N_Methylmyosmine <-> Pseudooxynicotine | system | - | - | -
nicotinamide ribonucleotide phosphohydrolase | H2O + Nicotinamide D ribonucleotide <-> Orthophosphate + Nicotinamide beta riboside | system | 3.1.3.5, 3.1.3.- | Liners_WP_006728840.1 | -
nicotinate D ribonucleotide phosphohydrolase | H2O + Nicotinate D ribonucleotide <-> Orthophosphate + Nicotinate D ribonucleoside | system | 3.1.3.5, 3.1.3.- | Liners_WP_006728840.1 | -

Genes: GYK47_00090, Liners_WP_006731189.1, GYK47_01490, Liners_WP_009310348.1, GYK47_00450, Liners_WP_006729618.1, GYK47_00445, Liners_WP_006731299.1, Liners_WP_006728840.1

Subsystem: Nicotinate and nicotinamide metabolism